Biosynthesis of cofactors - Rahnella bonaserana (part 2 of 2)
KEGG pathway rbon01240
Organism: Rahnella bonaserana (Prokaryotes > Bacteria > Enterobacteria > Rahnella)
Genes are placed on KEGG's reference pathway by orthology. The organism may not use every step.

Coenzyme A biosynthesis, pantothenate => CoA (module M00120, complete in this genome)
4. Pantetheine 4'-phosphate => Dephospho-CoA. ATP + Pantetheine 4'-phosphate <=> Diphosphate + Dephospho-CoA (R03035, EC 2.7.7.3). Catalysed by pantetheine-phosphate adenylyltransferase: coaD (QNM34_22135).
5. Dephospho-CoA => CoA. ATP + Dephospho-CoA <=> ADP + CoA (R00130, EC 2.7.1.24). Catalysed by dephospho-CoA kinase: coaE (QNM34_18895).

Biotin biosynthesis, pimeloyl-ACP/CoA => biotin (module M00123, complete in this genome)
1. Pimeloyl-[acyl-carrier protein] => 8-Amino-7-oxononanoate. Pimeloyl-[acyl-carrier protein] + L-Alanine <=> 8-Amino-7-oxononanoate + Acyl-carrier protein + CO2 (R10124, EC 2.3.1.47). Catalysed by 8-amino-7-oxononanoate synthase: bioF (QNM34_15910).
2. New starting compound: Pimeloyl-CoA => 8-Amino-7-oxononanoate. Pimeloyl-CoA + L-Alanine <=> 8-Amino-7-oxononanoate + CoA + CO2 (R03210, EC 2.3.1.47). Catalysed by 8-amino-7-oxononanoate synthase: bioF.
3. 8-Amino-7-oxononanoate => 7,8-Diaminononanoate. S-Adenosyl-L-methionine + 8-Amino-7-oxononanoate <=> S-Adenosyl-4-methylthio-2-oxobutanoate + 7,8-Diaminononanoate (R03231, EC 2.6.1.62). Catalysed by adenosylmethionine---8-amino-7-oxononanoate aminotransferase: bioA (QNM34_15920).
4. 7,8-Diaminononanoate => Dethiobiotin. ATP + 7,8-Diaminononanoate + CO2 <=> ADP + Orthophosphate + Dethiobiotin (R03182, EC 6.3.3.3). Catalysed by dethiobiotin synthetase: bioD (QNM34_11085), bioD (QNM34_15900).
5. Dethiobiotin => Biotin. Dethiobiotin + Sulfur donor + 2 S-Adenosyl-L-methionine + 2 e- + 2 H+ <=> Biotin + 2 L-Methionine + 2 5'-Deoxyadenosine (R01078, EC 2.8.1.6). Catalysed by biotin synthase: bioB (QNM34_15915).

Molybdenum cofactor biosynthesis, GTP => molybdenum cofactor (module M00880, complete in this genome)
1. GTP => (8S)-3',8-Cyclo-7,8-dihydroguanosine 5'-triphosphate. GTP + S-Adenosyl-L-methionine + Reduced acceptor <=> (8S)-3',8-Cyclo-7,8-dihydroguanosine 5'-triphosphate + 5'-Deoxyadenosine + L-Methionine + Acceptor (R09394, EC 4.1.99.22). Catalysed by GTP 3',8-cyclase: moaA (QNM34_15865).
2. (8S)-3',8-Cyclo-7,8-dihydroguanosine 5'-triphosphate => Precursor Z. (8S)-3',8-Cyclo-7,8-dihydroguanosine 5'-triphosphate + H2O <=> Precursor Z + Diphosphate (R11372, EC 4.6.1.17). Catalysed by cyclic pyranopterin monophosphate synthase: moaC (QNM34_15855).
3. Precursor Z => Molybdopterin. Precursor Z + 2 Thiocarboxy-[sulfur-carrier protein] <=> Molybdopterin + 2 Sulfur-carrier protein (R09395, EC 2.8.1.12). Catalysed by molybdopterin synthase catalytic subunit: moaE (QNM34_15845).
4. Molybdopterin => Adenylated molybdopterin. ATP + Molybdopterin <=> Diphosphate + Adenylated molybdopterin (R09726, EC 2.7.7.75). Catalysed by molybdopterin adenylyltransferase: moaB (QNM34_15860); molybdopterin adenylyltransferase: mog (QNM34_19310).
5. Adenylated molybdopterin => Molybdoenzyme molybdenum cofactor. Adenylated molybdopterin + Molybdate <=> Molybdoenzyme molybdenum cofactor + AMP + H2O (R09735, EC 2.10.1.1). Catalysed by molybdopterin molybdotransferase: moeA (QNM34_07200).

Adenine ribonucleotide biosynthesis, IMP => ADP,ATP (module M00049, complete in this genome)
1. IMP => N6-(1,2-Dicarboxyethyl)-AMP. GTP + IMP + L-Aspartate <=> GDP + Orthophosphate + N6-(1,2-Dicarboxyethyl)-AMP (R01135, EC 6.3.4.4). Catalysed by adenylosuccinate synthase: QNM34_02040.
2. N6-(1,2-Dicarboxyethyl)-AMP => AMP. N6-(1,2-Dicarboxyethyl)-AMP <=> Fumarate + AMP (R01083, EC 4.3.2.2). Catalysed by adenylosuccinate lyase: purB (QNM34_15000).
3. AMP => ADP. ATP + AMP <=> 2 ADP (R00127, EC 2.7.4.3). Catalysed by adenylate kinase: adk (QNM34_17045).
4. ADP => ATP. ATP + NDP <=> ADP + Nucleoside triphosphate (R00331, EC 2.7.4.6). Catalysed by nucleoside-diphosphate kinase: ndk.

Lipoic acid biosynthesis, plants and bacteria, octanoyl-ACP => dihydrolipoyl-E2/H (module M00881, complete in this genome)
1. Octanoyl-[acp] => [Lipoyl-carrier protein E2]-N6-octanoyl-L-lysine. Octanoyl-[acp] + Lipoyl-carrier protein E2 <=> [Lipoyl-carrier protein E2]-N6-octanoyl-L-lysine + Acyl-carrier protein (R12427, EC 2.3.1.181). Catalysed by lipoyl(octanoyl) transferase: lipB (QNM34_16560).
2. [Lipoyl-carrier protein E2]-N6-octanoyl-L-lysine => Enzyme N6-(dihydrolipoyl)lysine. [Lipoyl-carrier protein E2]-N6-octanoyl-L-lysine + [Fe-S] cluster scaffold protein carrying a [4Fe-4S]2+ cluster + 2 S-Adenosyl-L-methionine + 2 Reduced [2Fe-2S] ferredoxin + 8 H+ <=> Enzyme N6-(dihydrolipoyl)lysine + [Fe-S] cluster scaffold protein + 2 Hydrogen sulfide + 4 Fe2+ + 2 L-Methionine + 2 5'-Deoxyadenosine + 2 Oxidized [2Fe-2S] ferredoxin (R12423, EC 2.8.1.8). Catalysed by lipoyl synthase: lipA (QNM34_16565).
3. From the substrate of step 1: Octanoyl-[acp] => [Glycine cleavage system H]-N6-octanoyl-L-lysine. Octanoyl-[acp] + Glycine cleavage system H <=> [Glycine cleavage system H]-N6-octanoyl-L-lysine + Acyl-carrier protein (R12428, EC 2.3.1.181). Catalysed by lipoyl(octanoyl) transferase: lipB.
4. [Glycine cleavage system H]-N6-octanoyl-L-lysine => Dihydrolipoylprotein. [Glycine cleavage system H]-N6-octanoyl-L-lysine + [Fe-S] cluster scaffold protein carrying a [4Fe-4S]2+ cluster + 2 S-Adenosyl-L-methionine + 2 Reduced [2Fe-2S] ferredoxin + 8 H+ <=> Dihydrolipoylprotein + [Fe-S] cluster scaffold protein + 2 Hydrogen sulfide + 4 Fe2+ + 2 L-Methionine + 2 5'-Deoxyadenosine + 2 Oxidized [2Fe-2S] ferredoxin (R12424, EC 2.8.1.8). Catalysed by lipoyl synthase: lipA.

Glutathione biosynthesis, glutamate => glutathione (module M00118, complete in this genome)
1. L-Glutamate => gamma-L-Glutamyl-L-cysteine. ATP + L-Glutamate + L-Cysteine <=> ADP + Orthophosphate + gamma-L-Glutamyl-L-cysteine (R00894, EC 6.3.2.2). Catalysed by glutamate---cysteine ligase: gshA (QNM34_03485).
2. gamma-L-Glutamyl-L-cysteine => Glutathione. ATP + gamma-L-Glutamyl-L-cysteine + Glycine <=> ADP + Orthophosphate + Glutathione (R00497, EC 6.3.2.3). Catalysed by glutathione synthase: gshB (QNM34_18170).

Riboflavin biosynthesis, plants and bacteria, GTP => riboflavin/FMN/FAD (module M00125, partly present)
1. GTP => 2,5-Diamino-6-(5-phospho-D-ribosylamino)pyrimidin-4(3H)-one. Reaction R00425. No gene is listed for this step.
2. 2,5-Diamino-6-(5-phospho-D-ribosylamino)pyrimidin-4(3H)-one => 5-Amino-6-(5'-phosphoribosylamino)uracil. 2,5-Diamino-6-(5-phospho-D-ribosylamino)pyrimidin-4(3H)-one + H2O <=> 5-Amino-6-(5'-phosphoribosylamino)uracil + Ammonia (R03459, EC 3.5.4.26). Catalysed by diaminohydroxyphosphoribosylaminopyrimidine deaminase / 5-amino-6-(5-phosphoribosylamino)uracil reductase: ribD (QNM34_17385).
3. 5-Amino-6-(5'-phosphoribosylamino)uracil => 5-Amino-6-(5'-phospho-D-ribitylamino)uracil. 5-Amino-6-(5'-phospho-D-ribitylamino)uracil + NADP+ <=> 5-Amino-6-(5'-phosphoribosylamino)uracil + NADPH + H+ (R03458, EC 1.1.1.193). Catalysed by diaminohydroxyphosphoribosylaminopyrimidine deaminase / 5-amino-6-(5-phosphoribosylamino)uracil reductase: ribD.
4. 5-Amino-6-(5'-phospho-D-ribitylamino)uracil => 5-Amino-6-(1-D-ribitylamino)uracil. 5-Amino-6-(5'-phospho-D-ribitylamino)uracil + H2O <=> 5-Amino-6-(1-D-ribitylamino)uracil + Orthophosphate (R07280, EC 3.1.3.104). Catalysed by FMN hydrolase / 5-amino-6-(5-phospho-D-ribitylamino)uracil phosphatase: QNM34_10785; FMN hydrolase / 5-amino-6-(5-phospho-D-ribitylamino)uracil phosphatase: yigB (QNM34_21515).
5. New starting compound: D-Ribulose 5-phosphate => L-3,4-Dihydroxybutan-2-one 4-phosphate. D-Ribulose 5-phosphate <=> L-3,4-Dihydroxybutan-2-one 4-phosphate + Formate (R07281, EC 4.1.99.12). Catalysed by 3,4-dihydroxy 2-butanone 4-phosphate synthase: ribB (QNM34_02800).
6. 5-Amino-6-(1-D-ribitylamino)uracil + L-3,4-Dihydroxybutan-2-one 4-phosphate => 6,7-Dimethyl-8-(D-ribityl)lumazine. 5-Amino-6-(1-D-ribitylamino)uracil + L-3,4-Dihydroxybutan-2-one 4-phosphate <=> 6,7-Dimethyl-8-(D-ribityl)lumazine + 2 H2O + Orthophosphate (R04457, EC 2.5.1.78). Catalysed by 6,7-dimethyl-8-ribityllumazine synthase: ribE (QNM34_17380).
7. 6,7-Dimethyl-8-(D-ribityl)lumazine => Riboflavin. 2 6,7-Dimethyl-8-(D-ribityl)lumazine <=> Riboflavin + 5-Amino-6-(1-D-ribitylamino)uracil (R00066, EC 2.5.1.9). Catalysed by riboflavin synthase: QNM34_14110.
8. Riboflavin => FMN. ATP + Riboflavin <=> ADP + FMN (R00549, EC 2.7.1.26). Catalysed by riboflavin kinase / FMN adenylyltransferase: ribF (QNM34_19270).
9. FMN => FAD. ATP + FMN <=> Diphosphate + FAD (R00161, EC 2.7.7.2). Catalysed by riboflavin kinase / FMN adenylyltransferase: ribF.

Pimeloyl-ACP biosynthesis, BioC-BioH pathway, malonyl-ACP => pimeloyl-ACP (module M00572, partly present)
1. Malonyl-[acyl-carrier protein] => Malonyl-[acp] methyl ester. S-Adenosyl-L-methionine + Malonyl-[acyl-carrier protein] <=> S-Adenosyl-L-homocysteine + Malonyl-[acp] methyl ester (R09543, EC 2.1.1.197). Catalysed by malonyl-CoA O-methyltransferase: bioC (QNM34_15905).
2. Malonyl-[acp] methyl ester => 3-Ketoglutaryl-[acp] methyl ester. Malonyl-[acp] methyl ester + Malonyl-[acyl-carrier protein] <=> 3-Ketoglutaryl-[acp] methyl ester + CO2 + Acyl-carrier protein (R10115, EC 2.3.1.179, 2.3.1.41). Catalysed by 3-oxoacyl-[acyl-carrier-protein] synthase I: QNM34_04665, fabB (QNM34_06245); 3-oxoacyl-[acyl-carrier-protein] synthase II: QNM34_04680, QNM34_12630, fabF (QNM34_15155), fabF (QNM34_22200).
3. 3-Ketoglutaryl-[acp] methyl ester => 3-Hydroxyglutaryl-[acp] methyl ester. 3-Ketoglutaryl-[acp] methyl ester + NADPH + H+ <=> 3-Hydroxyglutaryl-[acp] methyl ester + NADP+ (R10116, EC 1.1.1.100). Catalysed by 3-oxoacyl-[acyl-carrier protein] reductase: QNM34_04675, QNM34_12615, QNM34_13585, fabG (QNM34_15165), QNM34_20615.
4. 3-Hydroxyglutaryl-[acp] methyl ester => Enoylglutaryl-[acp] methyl ester. 3-Hydroxyglutaryl-[acp] methyl ester <=> Enoylglutaryl-[acp] methyl ester + H2O (R10117, EC 4.2.1.59). Catalysed by 3-hydroxyacyl-[acyl-carrier-protein] dehydratase: fabZ (QNM34_04465).
5. Enoylglutaryl-[acp] methyl ester => Glutaryl-[acp] methyl ester. Reaction R10118. No gene is listed for this step.
6. Glutaryl-[acp] methyl ester => 3-Ketopimeloyl-[acp] methyl ester. Glutaryl-[acp] methyl ester + Malonyl-[acyl-carrier protein] <=> 3-Ketopimeloyl-[acp] methyl ester + CO2 + Acyl-carrier protein (R10119, EC 2.3.1.179, 2.3.1.41). Catalysed by 3-oxoacyl-[acyl-carrier-protein] synthase I: QNM34_04665, fabB; 3-oxoacyl-[acyl-carrier-protein] synthase II: QNM34_04680, QNM34_12630, fabF.
7. 3-Ketopimeloyl-[acp] methyl ester => 3-Hydroxypimeloyl-[acp] methyl ester. 3-Ketopimeloyl-[acp] methyl ester + NADPH + H+ <=> 3-Hydroxypimeloyl-[acp] methyl ester + NADP+ (R10120, EC 1.1.1.100). Catalysed by 3-oxoacyl-[acyl-carrier protein] reductase: QNM34_04675, QNM34_12615, QNM34_13585, fabG, QNM34_20615.
8. 3-Hydroxypimeloyl-[acp] methyl ester => Enoylpimeloyl-[acp] methyl ester. 3-Hydroxypimeloyl-[acp] methyl ester <=> Enoylpimeloyl-[acp] methyl ester + H2O (R10121, EC 4.2.1.59). Catalysed by 3-hydroxyacyl-[acyl-carrier-protein] dehydratase: fabZ.
9. Enoylpimeloyl-[acp] methyl ester => Pimeloyl-[acyl-carrier protein] methyl ester. Reaction R10122. No gene is listed for this step.
10. Pimeloyl-[acyl-carrier protein] methyl ester => Pimeloyl-[acyl-carrier protein]. Pimeloyl-[acyl-carrier protein] methyl ester + H2O <=> Pimeloyl-[acyl-carrier protein] + Methanol (R09725, EC 3.1.1.85). Catalysed by pimeloyl-[acyl-carrier protein] methyl ester esterase: bioH (QNM34_01040).

De novo pyrimidine biosynthesis, glutamine (+ PRPP) => UMP (module M00051, partly present)
1. L-Glutamine => Carbamoyl phosphate. 2 ATP + L-Glutamine + HCO3- + H2O <=> 2 ADP + Orthophosphate + L-Glutamate + Carbamoyl phosphate (R00575, EC 6.3.5.5). Catalysed by carbamoyl-phosphate synthase large subunit: carB (QNM34_19185); carbamoyl-phosphate synthase small subunit: carA (QNM34_19190).
2. Carbamoyl phosphate => N-Carbamoyl-L-aspartate. Carbamoyl phosphate + L-Aspartate <=> Orthophosphate + N-Carbamoyl-L-aspartate (R01397, EC 2.1.3.2). Catalysed by aspartate carbamoyltransferase catalytic subunit: pyrB (QNM34_19885); aspartate carbamoyltransferase regulatory subunit: pyrI (QNM34_19890).
3. N-Carbamoyl-L-aspartate => (S)-Dihydroorotate. (S)-Dihydroorotate + H2O <=> N-Carbamoyl-L-aspartate (R01993, EC 3.5.2.3). Catalysed by dihydroorotase: pyrC (QNM34_15215), QNM34_20280.
4. (S)-Dihydroorotate => Orotate. (S)-Dihydroorotate + Quinone <=> Orotate + Hydroquinone (R01868, EC 1.3.5.2). Catalysed by dihydroorotate dehydrogenase: pyrD (QNM34_07680).
5. Orotate + 5-Phospho-alpha-D-ribose 1-diphosphate => Orotidine 5'-phosphate. Orotidine 5'-phosphate + Diphosphate <=> Orotate + 5-Phospho-alpha-D-ribose 1-diphosphate (R01870, EC 2.4.2.10). Catalysed by orotate phosphoribosyltransferase: pyrE (QNM34_22185).
6. Orotidine 5'-phosphate => UMP. Reaction R00965. No gene is listed for this step.

NAD biosynthesis, aspartate => quinolinate => NAD (module M00115, partly present)
1. L-Aspartate => Iminoaspartate. L-Aspartate + Oxygen <=> Iminoaspartate + Hydrogen peroxide (R00481, EC 1.4.3.16). Catalysed by L-aspartate oxidase: nadB (QNM34_17695).
2. Iminoaspartate => Quinolinate. Quinolinate + 2 H2O + Orthophosphate <=> Iminoaspartate + Glycerone phosphate (R04292, EC 2.5.1.72). Catalysed by quinolinate synthase: nadA (QNM34_16120).
3. Quinolinate => Nicotinate D-ribonucleotide. Nicotinate D-ribonucleotide + Diphosphate + CO2 <=> Quinolinate + 5-Phospho-alpha-D-ribose 1-diphosphate (R03348, EC 2.4.2.19). Catalysed by nicotinate-nucleotide pyrophosphorylase (carboxylating): nadC (QNM34_18870).
4. Nicotinate D-ribonucleotide => Deamino-NAD+. ATP + Nicotinate D-ribonucleotide <=> Diphosphate + Deamino-NAD+ (R03005, EC 2.7.7.18). Catalysed by nicotinate-nucleotide adenylyltransferase: nadD (QNM34_16520).
5. Deamino-NAD+ => NAD+. Reaction R00189 or R00257. No gene is listed for this step.

C1-unit interconversion, prokaryotes (module M00140, partly present)
1. Tetrahydrofolate => 5,10-Methylenetetrahydrofolate. 5,10-Methylenetetrahydrofolate + Glycine + H2O <=> Tetrahydrofolate + L-Serine (R00945, EC 2.1.2.1). Catalysed by glycine hydroxymethyltransferase: glyA (QNM34_05250).
2. 5,10-Methylenetetrahydrofolate <=> 5,10-Methenyltetrahydrofolate. 5,10-Methylenetetrahydrofolate + NADP+ <=> 5,10-Methenyltetrahydrofolate + NADPH (R01220, EC 1.5.1.5). Catalysed by methylenetetrahydrofolate dehydrogenase (NADP+) / methenyltetrahydrofolate cyclohydrolase: folD (QNM34_16740).
3. 5,10-Methenyltetrahydrofolate <=> 10-Formyltetrahydrofolate. 5,10-Methenyltetrahydrofolate + H2O <=> 10-Formyltetrahydrofolate + H+ (R01655, EC 3.5.4.9). Catalysed by methylenetetrahydrofolate dehydrogenase (NADP+) / methenyltetrahydrofolate cyclohydrolase: folD.
4. 10-Formyltetrahydrofolate => Tetrahydrofolate. Reaction R00943. No gene is listed for this step.

Further reactions
- Coproporphyrin III => Fe-coproporphyrin III. Fe-coproporphyrin III + 2 H+ <=> Coproporphyrin III + Fe2+ (R11329, EC 4.99.1.9). Catalysed by protoporphyrin/coproporphyrin ferrochelatase: hemH.
- D-Fructose 6-phosphate => D-Mannose 6-phosphate. D-Mannose 6-phosphate <=> D-Fructose 6-phosphate (R00772, EC 5.3.1.8). Catalysed by mannose-6-phosphate isomerase: manA (QNM34_11395).
- D-Glucose 1-phosphate => UDP-glucose. UTP + D-Glucose 1-phosphate <=> Diphosphate + UDP-glucose (R00289, EC 2.7.7.9). Catalysed by UTP--glucose-1-phosphate uridylyltransferase: galU (QNM34_12875).
- Thiamin monophosphate => Thiamine. Thiamin monophosphate + H2O <=> Thiamine + Orthophosphate (R02135, EC 3.1.3.1). Catalysed by alkaline phosphatase: phoA.
- (2R)-O-Phospho-3-sulfolactate => (2R)-3-Sulfolactate. (2R)-O-Phospho-3-sulfolactate + H2O <=> (2R)-3-Sulfolactate + Orthophosphate (R05789, EC 3.1.3.71). Catalysed by 2-phosphosulfolactate phosphatase: QNM34_10385.
- 8-Amino-7-(carboxyamino)nonanoate => Dethiobiotin. 8-Amino-7-(carboxyamino)nonanoate + ATP <=> Dethiobiotin + ADP + Orthophosphate (R12934, EC 6.3.3.3). Catalysed by dethiobiotin synthetase: bioD.
- Chorismate => 4-Amino-4-deoxychorismate. Chorismate + L-Glutamine <=> 4-Amino-4-deoxychorismate + L-Glutamate (R01716, EC 2.6.1.85). Catalysed by para-aminobenzoate synthetase component II: QNM34_01330; para-aminobenzoate synthetase component I: pabB (QNM34_14825).
- 4-Amino-4-deoxychorismate => 4-Aminobenzoate. 4-Amino-4-deoxychorismate <=> 4-Aminobenzoate + Pyruvate (R05553, EC 4.1.3.38). Catalysed by 4-amino-4-deoxychorismate lyase: pabC (QNM34_15150).
- Phylloquinone => Phylloquinol. Phylloquinone + NADH + H+ <=> Phylloquinol + NAD+ (R03816, EC 1.6.5.2). Catalysed by NAD(P)H dehydrogenase (quinone): QNM34_05400; NAD(P)H dehydrogenase (quinone): QNM34_09750.
- Heme => Heme O. Heme + H2O + trans,trans-Farnesyl diphosphate <=> Heme O + Diphosphate (R07411, EC 2.5.1.141). Catalysed by heme o synthase: cyoE (QNM34_17310).
- GTP => 7,8-Dihydroneopterin 3'-triphosphate. GTP + H2O <=> 7,8-Dihydroneopterin 3'-triphosphate + Formate (R00424, EC 3.5.4.16). Catalysed by GTP cyclohydrolase IA: folE.
- 7,8-Dihydroneopterin 3'-triphosphate => 6-Pyruvoyltetrahydropterin. 7,8-Dihydroneopterin 3'-triphosphate <=> 6-Pyruvoyltetrahydropterin + Triphosphate (R04286, EC 4.2.3.12). Catalysed by 6-pyruvoyltetrahydropterin/6-carboxytetrahydropterin synthase: queD (QNM34_03005).
- 4-Methyl-5-(2-phosphooxyethyl)thiazole + 4-Amino-5-hydroxymethyl-2-methylpyrimidine diphosphate => Thiamin monophosphate. 4-Amino-5-hydroxymethyl-2-methylpyrimidine diphosphate + 4-Methyl-5-(2-phosphooxyethyl)thiazole <=> Diphosphate + Thiamin monophosphate (R03223, EC 2.5.1.3). Catalysed by thiamine-phosphate pyrophosphorylase: thiE.
- Menaquinone => Menaquinol. Menaquinone + H+ + NADH <=> Menaquinol + NAD+ (R02964, EC 1.6.5.2). Catalysed by NAD(P)H dehydrogenase (quinone): QNM34_05400; NAD(P)H dehydrogenase (quinone): QNM34_09750.
- NAD+ => NADP+. ATP + NAD+ <=> ADP + NADP+ (R00104, EC 2.7.1.23). Catalysed by NAD+ kinase: nadK (QNM34_17725).
- Dihydrofolate <=> Folate. Dihydrofolate + NAD+ <=> Folate + NADH + H+ (R02235, EC 1.5.1.3). Catalysed by dihydrofolate reductase: folA.
- Folate => Tetrahydrofolate. Tetrahydrofolate + 2 NAD+ <=> Folate + 2 NADH + 2 H+ (R00937, EC 1.5.1.3). Catalysed by dihydrofolate reductase: folA.
- Tetrahydrofolate <=> THF-L-glutamate. ATP + Tetrahydrofolate + L-Glutamate <=> ADP + Orthophosphate + THF-L-glutamate (R00942, EC 6.3.2.17). Catalysed by dihydrofolate synthase / folylpolyglutamate synthase: folC.
- Folate => Tetrahydrofolate. Tetrahydrofolate + 2 NADP+ <=> Folate + 2 NADPH + 2 H+ (R00940, EC 1.5.1.3). Catalysed by dihydrofolate reductase: folA.
- Dihydrofolate <=> Folate. Dihydrofolate + NADP+ <=> Folate + NADPH + H+ (R02236, EC 1.5.1.3). Catalysed by dihydrofolate reductase: folA.
- 4-Amino-5-hydroxymethyl-2-methylpyrimidine => 4-Amino-2-methyl-5-(phosphooxymethyl)pyrimidine. ATP + 4-Amino-5-hydroxymethyl-2-methylpyrimidine <=> ADP + 4-Amino-2-methyl-5-(phosphooxymethyl)pyrimidine (R03471, EC 2.7.1.49). Catalysed by hydroxymethylpyrimidine/phosphomethylpyrimidine kinase: thiD.
- 5-(2-Hydroxyethyl)-4-methylthiazole => 4-Methyl-5-(2-phosphooxyethyl)thiazole. ATP + 5-(2-Hydroxyethyl)-4-methylthiazole <=> ADP + 4-Methyl-5-(2-phosphooxyethyl)thiazole (R04448, EC 2.7.1.50). Catalysed by hydroxyethylthiazole kinase: thiM (QNM34_05420).
- Enzyme N6-(dihydrolipoyl)lysine <=> Enzyme N6-(lipoyl)lysine. Enzyme N6-(dihydrolipoyl)lysine + NAD+ <=> Enzyme N6-(lipoyl)lysine + NADH + H+ (R07618, EC 1.8.1.4). Catalysed by dihydrolipoyl dehydrogenase: lpdA (QNM34_18825).
- Pyridoxal <=> Pyridoxal phosphate. ATP + Pyridoxal <=> ADP + Pyridoxal phosphate (R00174, EC 2.7.1.35). Catalysed by pyridoxine kinase: QNM34_12345, pdxY (QNM34_14005).
- L-Methionine => S-Adenosyl-L-methionine. Orthophosphate + Diphosphate + S-Adenosyl-L-methionine <=> ATP + L-Methionine + H2O (R00177, EC 2.5.1.6). Catalysed by S-adenosylmethionine synthetase: metK (QNM34_08640), metK (QNM34_18115).
- Nicotinate => Nicotinate D-ribonucleotide. Nicotinate D-ribonucleotide + Diphosphate + ADP + Orthophosphate <=> Nicotinate + 5-Phospho-alpha-D-ribose 1-diphosphate + ATP + H2O + H+ (R01724, EC 6.3.4.21). Catalysed by nicotinate phosphoribosyltransferase: pncB (QNM34_07640).
- Pyridoxine <=> Pyridoxine phosphate. ATP + Pyridoxine <=> ADP + Pyridoxine phosphate (R01909, EC 2.7.1.35). Catalysed by pyridoxine kinase: QNM34_12345, pdxY.
- L-Cysteine => [Enzyme]-S-sulfanylcysteine. [Enzyme]-cysteine + L-Cysteine <=> [Enzyme]-S-sulfanylcysteine + L-Alanine (R07460, EC 2.8.1.7). Catalysed by cysteine desulfurase: QNM34_05290.
- Octanoic acid => [Lipoyl-carrier protein E2]-N6-octanoyl-L-lysine. ATP + Octanoic acid + Lipoyl-carrier protein E2 <=> [Lipoyl-carrier protein E2]-N6-octanoyl-L-lysine + AMP + Diphosphate (R12429, EC 6.3.1.20). Catalysed by lipoate---protein ligase: QNM34_14265.
- 7,8-Dihydrobiopterin => Tetrahydrobiopterin. Tetrahydrobiopterin + NADP+ <=> 7,8-Dihydrobiopterin + NADPH + H+ (R11765, EC 1.5.1.3). Catalysed by dihydrofolate reductase: folA.
- THF-polyglutamate <=> THF-polyglutamate. ATP + THF-polyglutamate(n) + L-Glutamate <=> ADP + Orthophosphate + THF-polyglutamate(n+1) (R04241, EC 6.3.2.17). Catalysed by dihydrofolate synthase / folylpolyglutamate synthase: folC.

Other genes on the map
- QNM34_02375: SCP2 domain-containing protein [K24843]

Modules complete in this genome
- Tetrahydrofolate biosynthesis, GTP => THF (M00126)
- Thiamine biosynthesis, prokaryotes, AIR (+ DXP/tyrosine) => TMP/TPP (M00127)
- Adenine ribonucleotide biosynthesis, IMP => ADP,ATP (M00049)
- Pyrimidine ribonucleotide biosynthesis, UMP => UDP/UTP,CDP/CTP (M00052)
- Menaquinone biosynthesis, chorismate (+ polyprenyl-PP) => menaquinol (M00116)
- Ubiquinone biosynthesis, prokaryotes, chorismate (+ polyprenyl-PP) => ubiquinol (M00117)
- Glutathione biosynthesis, glutamate => glutathione (M00118)
- Pantothenate biosynthesis, valine/L-aspartate => pantothenate (M00119)
- Coenzyme A biosynthesis, pantothenate => CoA (M00120)
- Heme biosynthesis, plants and bacteria, glutamate => heme (M00121)
- Biotin biosynthesis, pimeloyl-ACP/CoA => biotin (M00123)
- Pyridoxal phosphate biosynthesis, erythrose-4P => pyridoxal-P (M00124)
- Siroheme biosynthesis, glutamyl-tRNA => siroheme (M00846)
- Lipoic acid biosynthesis, plants and bacteria, octanoyl-ACP => dihydrolipoyl-E2/H (M00881)
- Molybdenum cofactor biosynthesis, GTP => molybdenum cofactor (M00880)
- Ubiquinone biosynthesis, O2-independent, prokaryotes, chorismate (+ polyprenyl-PP) => ubiquinol (M00989)
